One subsystem of Path2Models BMID000000141707, a genome-scale metabolic model of Psychrobacter arcticus (strain DSM 17307 / 273-4): 19 reactions and 30 genes.
The model assigns no subsystems; reactions are grouped by the KEGG pathway of their KEGG reaction, so a group may be only a fragment of its pathway. Arrows are two-way because the pipeline did not curate directions.

1. D-fructose-1,6-bisphosphate D-glyceraldehyde-3-phosphate-lyase (glycerone-phosphate-forming), EC 4.1.2.13
   D-fructofuranose 1,6-bisphosphate(4-) <=> D-glyceraldehyde 3-phosphate + glycerone phosphate  (intracellular)
   Genes: Psyc_0085 or Psyc_0708 or MetaCyc_GI3A_87_MONOMER or MetaCyc_GI3A_732_MONOMER
   KEGG R01068, R01070

2. D-glyceraldehyde-3-phosphate:NAD+ oxidoreductase (phosphorylating), EC 1.2.1.12, 1.2.1.13, 1.2.1.59
   H(+) + NADH(2-) + 3-phosphonato-D-glyceroyl phosphate(4-) <=> D-glyceraldehyde 3-phosphate + NAD(+) + phosphate  (intracellular)
   Genes: Psyc_1505 or Psyc_1610 or MetaCyc_GI3A_1541_MONOMER or MetaCyc_GI3A_1652_MONOMER
   KEGG R01061

3. D-glyceraldehyde-3-phosphate aldose-ketose-isomerase, EC 5.3.1.1
   glycerone phosphate <=> D-glyceraldehyde 3-phosphate  (intracellular)
   Genes: Psyc_0065 or MetaCyc_GI3A_65_MONOMER
   KEGG R01015

4. Sedoheptulose-7-phosphate:D-glyceraldehyde-3-phosphate glycolaldehyde transferase, EC 2.2.1.1
   sedoheptulose 7-phosphate(2-) + D-glyceraldehyde 3-phosphate <=> D-xylulose 5-phosphate(2-) + D-ribose 5-phosphate  (intracellular)
   Genes: Psyc_1617 or MetaCyc_GI3A_1659_MONOMER
   KEGG R01641

5. D-ribose-5-phosphate aldose-ketose-isomerase, EC 5.3.1.20, 5.3.1.6
   D-ribulose 5-phosphate(2-) <=> D-ribose 5-phosphate  (intracellular)
   Genes: Psyc_0956 or MetaCyc_GI3A_985_MONOMER
   KEGG R01056

6. D-Ribulose-5-phosphate 3-epimerase, EC 5.1.3.1
   D-xylulose 5-phosphate(2-) <=> D-ribulose 5-phosphate(2-)  (intracellular)
   Genes: Psyc_1715 or MetaCyc_GI3A_1758_MONOMER
   KEGG R01529

7. D-Fructose 6-phosphate:D-glyceraldehyde-3-phosphate glycolaldehyde transferase, EC 2.2.1.1
   D-xylulose 5-phosphate(2-) + D-erythrose 4-phosphate(2-) <=> D-glyceraldehyde 3-phosphate + beta-D-fructofuranose 6-phosphate(2-)  (intracellular)
   Genes: Psyc_1617 or MetaCyc_GI3A_1659_MONOMER
   KEGG R01067, R01830

8. D-glyceraldehyde-3-phosphate:NADP+ oxidoreductase (phosphorylating), EC 1.2.1.13, 1.2.1.59
   H(+) + 3-phosphonato-D-glyceroyl phosphate(4-) + NADPH <=> NADP(+) + D-glyceraldehyde 3-phosphate + phosphate  (intracellular)
   Genes: Psyc_1505 or Psyc_1610
   KEGG R01063

9. (S)-Malate:NADP+ oxidoreductase(oxaloacetate-decarboxylating), EC 1.1.1.38, 1.1.1.39, 1.1.1.40, 4.1.1.3
   CO(2) + pyruvate + NADPH <=> NADP(+) + (S)-malate  (intracellular)
   Genes: Psyc_1367 or MetaCyc_GI3A_1399_MONOMER
   KEGG R00216

10. (S)-malate:NAD+ oxidoreductase, EC 1.1.1.299, 1.1.1.37, 1.1.1.38
   H(+) + NADH(2-) + oxaloacetate <=> NAD(+) + (S)-malate  (intracellular)
   Genes: Psyc_1763 or MetaCyc_GI3A_1806_MONOMER
   KEGG R00342

11. (S)-malate:NAD+ oxidoreductase (decarboxylating), EC 1.1.1.38, 1.1.1.39, 1.1.1.40, 4.1.1.3
   NAD(+) + (S)-malate <=> NADH(2-) + CO(2) + pyruvate  (intracellular)
   Genes: Psyc_1387 or Psyc_1367 or MetaCyc_GI3A_1420_MONOMER
   KEGG R00214

12. phosphate:oxaloacetate carboxy-lyase (adding phosphate;phosphoenolpyruvate-forming), EC 4.1.1.31
   H(+) + oxaloacetate + phosphate <=> CO(2) + H2O + phosphoenolpyruvate  (intracellular)
   Genes: Psyc_1138
   KEGG R00345

13. ATP:oxaloacetate carboxy-lyase (transphosphorylating;phosphoenolpyruvate-forming), EC 4.1.1.49
   CO(2) + ADP + phosphoenolpyruvate <=> ATP + oxaloacetate  (intracellular)
   Genes: Psyc_1138
   KEGG R00341

14. (S)-malate:NADP+ oxidoreductase, EC 1.1.1.299, 1.1.1.82
   H(+) + oxaloacetate + NADPH <=> NADP(+) + (S)-malate  (intracellular)
   Genes: Psyc_1763
   KEGG R00343

15. L-Aspartate:2-oxoglutarate aminotransferase, EC 2.6.1.1
   oxaloacetate + L-glutamate <=> 2-oxoglutarate + L-aspartate(1-)  (intracellular)
   Genes: Psyc_0717 or MetaCyc_GI3A_741_MONOMER
   KEGG R00355

16. L-Alanine:2-oxoglutarate aminotransferase, EC 2.6.1.2
   pyruvate + L-glutamate <=> 2-oxoglutarate + L-alanine zwitterion  (intracellular)
   Genes: Psyc_0717 or Psyc_1388
   KEGG R00258

17. D-Fructose-1,6-bisphosphate 1-phosphohydrolase, EC 3.1.3.11
   H2O + D-fructofuranose 1,6-bisphosphate(4-) <=> beta-D-fructofuranose 6-phosphate(2-) + phosphate  (intracellular)
   Genes: Psyc_0541 or MetaCyc_GI3A_558_MONOMER
   KEGG R00762, R04780

18. Sedoheptulose 1,7-bisphosphate D-glyceraldehyde-3-phosphate-lyase, EC 4.1.2.-, 4.1.2.13
   D-erythrose 4-phosphate(2-) + glycerone phosphate <=> sedoheptulose 1,7-bisphosphate(4-)  (intracellular)
   Genes: Psyc_0085 or Psyc_0708
   KEGG R01829

19. ATP:3-phospho-D-glycerate 1-phosphotransferase, EC 2.7.2.3
   3-phosphonato-D-glyceroyl phosphate(4-) + ADP <=> 3-phospho-D-glycerate + ATP  (intracellular)
   Genes: Psyc_0706 or MetaCyc_GI3A_730_MONOMER
   KEGG R01512

Genes: Psyc_0085, Psyc_0708, MetaCyc_GI3A_87_MONOMER, MetaCyc_GI3A_732_MONOMER, Psyc_1505, Psyc_1610, MetaCyc_GI3A_1541_MONOMER, MetaCyc_GI3A_1652_MONOMER, Psyc_0065, MetaCyc_GI3A_65_MONOMER, Psyc_0541, MetaCyc_GI3A_558_MONOMER, Psyc_0706, MetaCyc_GI3A_730_MONOMER, Psyc_1763, MetaCyc_GI3A_1806_MONOMER, Psyc_1617, MetaCyc_GI3A_1659_MONOMER, Psyc_0956, MetaCyc_GI3A_985_MONOMER, Psyc_1715, MetaCyc_GI3A_1758_MONOMER, Psyc_0717, Psyc_1388, Psyc_1138, Psyc_1387, Psyc_1367, MetaCyc_GI3A_1420_MONOMER, MetaCyc_GI3A_1399_MONOMER, MetaCyc_GI3A_741_MONOMER

Subsystem: Carbon fixation in photosynthetic organisms